A KEGG organism pathway
Organism: Chlamydia trachomatis L2b/Ams1 (Prokaryotes > Bacteria > Chlamydiota > Chlamydia)
Derived from the reference map by orthology, which does not show that the pathway is active here.

Reaction sequence 1 (genes listed for only part of it):
1. GTP => 2,5-Diamino-6-(5-phospho-D-ribosylamino)pyrimidin-4(3H)-one. GTP + 4 H2O <=> Formate + 2,5-Diamino-6-(5-phospho-D-ribosylamino)pyrimidin-4(3H)-one + 2 Orthophosphate (R00425, EC 3.5.4.25). Catalysed by 3,4-dihydroxy 2-butanone 4-phosphate synthase / GTP cyclohydrolase II: L2BAMS1_00771.
2. 2,5-Diamino-6-(5-phospho-D-ribosylamino)pyrimidin-4(3H)-one => 5-Amino-6-(5'-phosphoribosylamino)uracil. 2,5-Diamino-6-(5-phospho-D-ribosylamino)pyrimidin-4(3H)-one + H2O <=> 5-Amino-6-(5'-phosphoribosylamino)uracil + Ammonia (R03459, EC 3.5.4.26). Catalysed by diaminohydroxyphosphoribosylaminopyrimidine deaminase / 5-amino-6-(5-phosphoribosylamino)uracil reductase: L2BAMS1_00770.
3. 5-Amino-6-(5'-phosphoribosylamino)uracil => 5-Amino-6-(5'-phospho-D-ribitylamino)uracil. 5-Amino-6-(5'-phospho-D-ribitylamino)uracil + NADP+ <=> 5-Amino-6-(5'-phosphoribosylamino)uracil + NADPH + H+ (R03458, EC 1.1.1.193). Catalysed by diaminohydroxyphosphoribosylaminopyrimidine deaminase / 5-amino-6-(5-phosphoribosylamino)uracil reductase: L2BAMS1_00770.
4. 5-Amino-6-(5'-phospho-D-ribitylamino)uracil => 5-Amino-6-(1-D-ribitylamino)uracil. Reaction R07280. No gene is listed for this step.
5. New starting compound: D-Ribulose 5-phosphate => L-3,4-Dihydroxybutan-2-one 4-phosphate. D-Ribulose 5-phosphate <=> L-3,4-Dihydroxybutan-2-one 4-phosphate + Formate (R07281, EC 4.1.99.12). Catalysed by 3,4-dihydroxy 2-butanone 4-phosphate synthase / GTP cyclohydrolase II: L2BAMS1_00771.
6. 5-Amino-6-(1-D-ribitylamino)uracil + L-3,4-Dihydroxybutan-2-one 4-phosphate => 6,7-Dimethyl-8-(D-ribityl)lumazine. 5-Amino-6-(1-D-ribitylamino)uracil + L-3,4-Dihydroxybutan-2-one 4-phosphate <=> 6,7-Dimethyl-8-(D-ribityl)lumazine + 2 H2O + Orthophosphate (R04457, EC 2.5.1.78). Catalysed by 6,7-dimethyl-8-ribityllumazine synthase: L2BAMS1_00772.
7. 6,7-Dimethyl-8-(D-ribityl)lumazine => Riboflavin. 2 6,7-Dimethyl-8-(D-ribityl)lumazine <=> Riboflavin + 5-Amino-6-(1-D-ribitylamino)uracil (R00066, EC 2.5.1.9). Catalysed by riboflavin synthase: L2BAMS1_00419.
8. Riboflavin => FMN. ATP + Riboflavin <=> ADP + FMN (R00549, EC 2.7.1.26). Catalysed by riboflavin kinase / FMN adenylyltransferase: L2BAMS1_00094.
9. FMN => FAD. ATP + FMN <=> Diphosphate + FAD (R00161, EC 2.7.7.2). Catalysed by riboflavin kinase / FMN adenylyltransferase: L2BAMS1_00094.

Further reactions:
* Dimethylallyl phosphate + Reduced FMN => Prenylated FMNH2. Dimethylallyl phosphate + Reduced FMN <=> Prenylated FMNH2 + Orthophosphate (R11225, EC 2.5.1.129). Catalysed by flavin prenyltransferase: L2BAMS1_00223.

Compounds on the reference map, across all species:
FAD; GTP; FMN; D-Ribulose 5-phosphate; Dimethylallyl diphosphate; Riboflavin; Ribitol; Reduced riboflavin; 5-Amino-6-(5'-phosphoribosylamino)uracil; 2,5-Diamino-6-(5-phospho-D-ribosylamino)pyrimidin-4(3H)-one; FADH2; Prenol; Lumichrome; Reduced FMN; Dimethylbenzimidazole; 6,7-Dimethyl-8-(D-ribityl)lumazine; 5-Amino-6-(5'-phospho-D-ribitylamino)uracil; 5-Amino-6-(1-D-ribitylamino)uracil; 7-Hydroxy-6-methyl-8-ribityllumazine; L-3,4-Dihydroxybutan-2-one 4-phosphate; 2-Amino-5-formylamino-6-(5-phospho-D-ribosylamino)pyrimidin-4(3H)-one; 2,5-Diamino-6-(5-phospho-D-ribitylamino)pyrimidin-4(3H)-one; Dimethylallyl phosphate; Prenylated FMNH2

Name of this pathway: Riboflavin metabolism - Chlamydia trachomatis L2b/Ams1
KEGG pathway ctrm00740
Class: Metabolism > Metabolism of cofactors and vitamins

Related pathways:
* Pentose phosphate pathway; Purine metabolism; Porphyrin metabolism; Terpenoid backbone biosynthesis
